bsubtilis (hollowjellyfish0405/GEM-Analysis-gapseq-AlphaGEM-Zebrafish): chitin degradation to ethanol
Organism: an organism or community that the file does not name
5 reactions and 7 genes.

1. (S)-malate:NAD+ oxidoreductase (decarboxylating), EC 1.1.1.38
   NAD + L-Malate -> CO2 + Pyruvate + NADH  (cytosol)
   Genes: sp_O34389_O34389 or sp_P45868_P45868
   KEGG R00214; MetaNetX MNXR101446

2. oxaloacetate carboxy-lyase (pyruvate-forming), EC 1.1.1.40
   H+ + Oxaloacetate -> CO2 + Pyruvate  (cytosol)
   Genes: sp_Q9KWU4_Q9KWU4 or sp_O34389_O34389 or sp_O34962_O34962 or sp_P45868_P45868 or sp_P54572_P54572
   KEGG R00217; MetaNetX MNXR102097

3. Acetate:CoA ligase (AMP-forming), EC 6.2.1.1
   ATP + CoA + Acetate -> PPi + H+ + AMP + Acetyl-CoA  (cytosol)
   Genes: sp_C0SPB0_C0SPB0 or sp_P39062_P39062
   KEGG R00235; MetaNetX MNXR95413

4. ATP:acetate adenylyltransferase, EC 6.2.1.1
   ATP + Acetate -> PPi + Acetyl adenylate  (cytosol)
   Genes: sp_C0SPB0_C0SPB0 or sp_P39062_P39062
   KEGG R00316; MetaNetX MNXR105307

5. acetyl adenylate:CoA acetyltransferase, EC 6.2.1.1
   CoA + Acetyl adenylate -> H+ + AMP + Acetyl-CoA  (cytosol)
   Genes: sp_C0SPB0_C0SPB0 or sp_P39062_P39062
   KEGG R00236; MetaNetX MNXR105304